One subsystem of EMBL GEMs Intestinibacter bartlettii DSM 16795, a genome-scale metabolic model of Intestinibacter bartlettii DSM 16795: 22 reactions and 21 genes.
The model file names no subsystems; reactions are grouped by the subsystem or pathway that their identifiers have in BiGG, VMH, KEGG or MetaCyc, so a group may be only a fragment of its pathway.

reaction | equation | compartment | EC | gene rule | PMID
Adenylosuccinate synthase | L-Aspartate + GTP + IMP -> N6-(1,2-Dicarboxyethyl)-AMP + GDP + 2 H+ + Phosphate | cytosol | 6.3.4.4 | NQ514_RS01315 [WP_007285227_1] | -
Adenylsuccinate lyase | N6-(1,2-Dicarboxyethyl)-AMP <-> AMP + Fumarate | cytosol | 4.3.2.2 | purB [WP_007287235_1] | -
Adenylosuccinate lyase | (S)-2-[5-Amino-1-(5-phospho-D-ribosyl)imidazole-4-carboxamido]succinate <-> 5-Amino-1-(5-Phospho-D-ribosyl)imidazole-4-carboxamide + Fumarate | cytosol | 4.3.2.2 | purB [WP_007287235_1] | -
Phosphoribosylaminoimidazolecarboxamide formyltransferase | 10-Formyltetrahydrofolate + 5-Amino-1-(5-Phospho-D-ribosyl)imidazole-4-carboxamide <-> 5-Formamido-1-(5-phospho-D-ribosyl)imidazole-4-carboxamide + 5,6,7,8-Tetrahydrofolate | cytosol | 2.1.2.3 | NQ514_RS01785 [WP_007285324_1] | -
IMP cyclohydrolase | H2O + IMP <-> 5-Formamido-1-(5-phospho-D-ribosyl)imidazole-4-carboxamide | cytosol | 3.5.4.10 | NQ514_RS01785 [WP_007285324_1] | -
Phosphoribosylglycinamide formyltransferase | 10-Formyltetrahydrofolate + N1-(5-Phospho-D-ribosyl)glycinamide <-> N2-Formyl-N1-(5-phospho-D-ribosyl)glycinamide + H+ + 5,6,7,8-Tetrahydrofolate | cytosol | 2.1.2.2 | purN [WP_007285747_1] | -
Phosphoribosylformylglycinamidine synthase | ATP + N2-Formyl-N1-(5-phospho-D-ribosyl)glycinamide + L-Glutamine + H2O -> ADP + 2-(Formamido)-N1-(5-phospho-D-ribosyl)acetamidine + L-Glutamate + H+ + Phosphate | cytosol | 6.3.5.3 | NQ514_RS02730 [WP_007285745_1] | -
Phosphoribosylaminoimidazole synthase | ATP + 2-(Formamido)-N1-(5-phospho-D-ribosyl)acetamidine -> ADP + 5-amino-1-(5-phospho-D-ribosyl)imidazole + 2 H+ + Phosphate | cytosol | 6.3.3.1 | purM [WP_007285748_1] | -
Phosphoribosylaminoimidazole carboxylase | 5-amino-1-(5-phospho-D-ribosyl)imidazole + ATP + Bicarbonate -> 5-phosphoribosyl-5-carboxyaminoimidazole + ADP + H+ + Phosphate | cytosol | 6.3.4.18 | larB [WP_007285786_1] | -
Phosphoribosylaminoimidazole carboxylase (mutase rxn) | 5-amino-1-(5-phospho-D-ribosyl)imidazole-4-carboxylate <-> 5-phosphoribosyl-5-carboxyaminoimidazole | cytosol | 5.4.99.18 | purE [WP_007285751_1] or larB [WP_007285786_1] | -
Aspartate carbamoyltransferase | L-Aspartate + Carbamoyl phosphate -> N-Carbamoyl-L-aspartate + H+ + Phosphate | cytosol | 2.1.3.2 | - | -
Dihydroorotase | (S)-Dihydroorotate + H2O <-> N-Carbamoyl-L-aspartate + H+ | cytosol | 3.5.2.3 | NQ514_RS09210 [WP_007286728_1] | -
CTP synthase (glutamine) | ATP + L-Glutamine + H2O + UTP -> ADP + CTP + L-Glutamate + 2 H+ + Phosphate | cytosol | 6.3.4.2 | pyrG [WP_007287165_1] | -
Dihydroorotic acid (menaquinone-8) | (S)-Dihydroorotate + Menaquinone 8 -> Menaquinol 8 + Orotate | cytosol | - | NQ514_RS02450 [WP_007285802_1] and NQ514_RS02445 [WP_007285803_1] | -
Orotate phosphoribosyltransferase | Orotidine 5'-phosphate + Diphosphate <-> Orotate + 5-Phospho-alpha-D-ribose 1-diphosphate | cytosol | 2.4.2.10 | pyrE [WP_007285801_1] | -
Glutamine phosphoribosyldiphosphate amidotransferase | L-Glutamine + H2O + 5-Phospho-alpha-D-ribose 1-diphosphate -> L-Glutamate + Diphosphate + 5-Phospho-beta-D-ribosylamine | cytosol | 2.4.2.14 | purF [WP_022070932_1] | -
Phosphoribosylglycinamide synthase | ATP + Glycine + 5-Phospho-beta-D-ribosylamine <-> ADP + N1-(5-Phospho-D-ribosyl)glycinamide + H+ + Phosphate | cytosol | 6.3.4.13 | purD [WP_007285746_1] | -
IMP dehydrogenase | H2O + IMP + NAD+ -> H+ + NADH + Xanthosine 5'-phosphate | cytosol | 1.1.1.205 | guaB [WP_007285783_1] | -
GMP synthase | ATP + L-Glutamine + H2O + Xanthosine 5'-phosphate -> AMP + L-Glutamate + GMP + 2 H+ + Diphosphate | cytosol | 6.3.5.2 | guaA [WP_007285782_1] | -
Guanylate kinase  GMPdATP | DATP + GMP <-> DADP + GDP | cytosol | 2.7.4.8 | gmk [WP_007286544_1] | -
Orotidine-5'-phosphate decarboxylase | H+ + Orotidine 5'-phosphate -> CO2 + UMP | cytosol | 4.1.1.23 | pyrF [WP_007285375_1] | -
Phosphoribosylaminoimidazolesuccinocarboxamide synthase | 5-amino-1-(5-phospho-D-ribosyl)imidazole-4-carboxylate + L-Aspartate + ATP -> (S)-2-[5-Amino-1-(5-phospho-D-ribosyl)imidazole-4-carboxamido]succinate + ADP + H+ + Phosphate | cytosol | 6.3.2.6 | purC [WP_007285750_1] or NQ514_RS09215 [WP_007286727_1] | -

Genes: purB, NQ514_RS01315, NQ514_RS01785, larB, purE, pyrG, NQ514_RS02450, NQ514_RS02445, NQ514_RS09210, purN, gmk, purF, guaA, guaB, pyrF, pyrE, purD, purM, purC, NQ514_RS09215, NQ514_RS02730

Subsystem: Purine and Pyrimidine Biosynthesis